AGORA2 Staphylococcus aureus subsp aureus M013: genome-scale metabolic model of Staphylococcus aureus subsp aureus M013 (version 2.01)
AGORA2 reconstructs the metabolism of human-associated microbes: drafts from KBase/ModelSEED refined with the DEMETER pipeline (Heinken et al. 2023, PMID 36658342).

The model has 1391 reactions, 1162 metabolites and 835 genes. Metabolites by compartment: cytosol 1001, extracellular space 161.

Subsystems (reactions, genes):
- Transport, extracellular: 185, 152
- Exchange/demand reaction: 178, 110
- Glycerophospholipid metabolism: 161, 23
- Fatty acid synthesis: 124, 11
- Cell wall biosynthesis: 74, 32
- Nucleotide interconversion: 67, 30
- Valine, leucine, and isoleucine metabolism: 33, 25
- Glycolysis/gluconeogenesis: 32, 30
- Ubiquinone and other terpenoid-quinone biosynthesis: 24, 9
- Arginine and proline metabolism: 24, 26
- Folate metabolism: 24, 18
- Pyrimidine synthesis: 23, 15
- Pyruvate metabolism: 22, 26
- Glycine, serine, alanine, and threonine metabolism: 22, 23
- Citric acid cycle: 20, 22
- Pentose phosphate pathway: 20, 19
- Methionine and cysteine metabolism: 19, 21
- Peptide metabolism: 18, 3
- Histidine metabolism: 17, 15
- Reactions with no subsystem: 15, 21
- Vitamin B2 metabolism: 14, 13
- Aminosugar metabolism: 13, 17
- Vitamin B12 metabolism: 11, 3
- CoA synthesis: 11, 10
- Purine synthesis: 11, 12
- Phenylalanine metabolism: 11, 13
- Purine catabolism: 10, 10
- Heme synthesis: 10, 10
- NAD metabolism: 10, 9
- Galactose metabolism: 9, 6
- Tryptophan metabolism: 9, 14
- Fatty acid oxidation: 9, 7
- Thiamine metabolism: 9, 9
- Lysine metabolism: 8, 11
- Alanine and aspartate metabolism: 8, 9
- Pyrimidine catabolism: 8, 3
- Glutamate metabolism: 7, 8
- Terpenoid backbone biosynthesis: 7, 5
- Glyoxylate and dicarboxylate metabolism: 7, 8
- Glutathione metabolism: 6, 4
- Urea cycle: 6, 7
- Cholesterol metabolism: 6, 5
- Fructose and mannose metabolism: 6, 6
- Propanoate metabolism: 5, 7
- Butanoate metabolism: 5, 5
- Biotin metabolism: 5, 6
- Squalene and cholesterol synthesis: 5, 6
- Unassigned: 5, 5
- Vitamin B6 metabolism: 4, 5
- Beta-alanine metabolism: 4, 3
- Drug metabolism: 4, 3
- Nucleotide salvage pathway: 4, 4
- Starch and sucrose metabolism: 4, 3
- Pentose and glucuronate interconversions: 3, 3
- Tetrahydrobiopterin metabolism: 3, 2
- Naphthalene degradation: 3, 1
- Inositol phosphate metabolism: 3, 1
- Tyrosine metabolism: 3, 6
- ROS detoxification: 3, 8
- Polycyclic aromatic hydrocarbon degradation: 2, 1
- Aminobenzoate degradation: 2, 2
- Methane metabolism: 2, 2
- Oxidative phosphorylation: 2, 5
- tRNA Charging: 2, 2
- Nitrogen metabolism: 2, 1
- Sulfur metabolism: 2, 4
- Benzoate degradation: 1, 1
- Miscellaneous: 1, 0
- Selenoamino acid metabolism: 1, 1
- Biosynthesis of siderophore group nonribosomal peptides: 1, 1
- Lipoate metabolism: 1, 2
- Others: 1, 1